Pathway: Biosynthesis of secondary metabolites - Sinorhizobium garamanticum (part 3 of 3)
KEGG pathway egi01110
Organism: Sinorhizobium garamanticum (Prokaryotes > Bacteria > Alphaproteobacteria > Sinorhizobium)
Derived from the reference map by orthology, which does not show that the pathway is active here.

## Further reactions
  N-Acetyl-L-glutamate 5-semialdehyde <=> N-Acetyl-L-glutamate 5-phosphate. N-Acetyl-L-glutamate 5-semialdehyde + Orthophosphate + NADP+ <=> N-Acetyl-L-glutamate 5-phosphate + NADPH + H+ (R03443, EC 1.2.1.38). Catalysed by N-acetyl-gamma-glutamyl-phosphate reductase: argC (PZN02_003885).
  L-Ornithine <=> Putrescine. L-Ornithine <=> Putrescine + CO2 (R00670, EC 4.1.1.17). Catalysed by ornithine decarboxylase: PZN02_000631, odc2 (PZN02_001681).
  sn-Glycerol 3-phosphate <=> Glycerone phosphate. sn-Glycerol 3-phosphate + NAD+ <=> Glycerone phosphate + NADH + H+ (R00842, EC 1.1.1.94). Catalysed by glycerol-3-phosphate dehydrogenase (NAD(P)+): PZN02_001462.
  sn-Glycerol 3-phosphate <=> Glycerone phosphate. sn-Glycerol 3-phosphate + NADP+ <=> Glycerone phosphate + NADPH + H+ (R00844, EC 1.1.1.94). Catalysed by glycerol-3-phosphate dehydrogenase (NAD(P)+): PZN02_001462.
  sn-Glycerol 3-phosphate <=> Glycerone phosphate. sn-Glycerol 3-phosphate + FAD <=> Glycerone phosphate + FADH2 (R00848, EC 1.1.5.3). Catalysed by glycerol-3-phosphate dehydrogenase: glpD (PZN02_001519), PZN02_004461.
  sn-Glycerol 3-phosphate <=> 1-Acyl-sn-glycerol 3-phosphate. Acyl phosphate + sn-Glycerol 3-phosphate <=> 1-Acyl-sn-glycerol 3-phosphate + Orthophosphate (R12241, EC 2.3.1.275). Catalysed by acyl phosphate:glycerol-3-phosphate acyltransferase: plsY (PZN02_003818).
  D-Ribulose 5-phosphate <=> D-Xylulose 5-phosphate (R01529, EC 5.1.3.1). Catalysed by ribulose-phosphate 3-epimerase: rpe (PZN02_003345), rpe (PZN02_004175).
  2-Polyprenyl-6-methoxyphenol <=> 2-Polyprenyl-6-methoxy-1,4-benzoquinone. 2-Polyprenyl-6-methoxyphenol + Oxygen <=> 2-Polyprenyl-6-methoxy-1,4-benzoquinone + H2O (R08773, EC 1.14.13.-). Catalysed by 2-octaprenyl-6-methoxyphenol hydroxylase: PZN02_001395, PZN02_003497.
  2-Polyprenyl-6-methoxy-1,4-benzoquinone <=> 2-Polyprenyl-3-methyl-6-methoxy-1,4-benzoquinone. 2-Polyprenyl-6-methoxy-1,4-benzoquinone + S-Adenosyl-L-methionine <=> 2-Polyprenyl-3-methyl-6-methoxy-1,4-benzoquinone + S-Adenosyl-L-homocysteine (R08774). Catalysed by demethylmenaquinone methyltransferase / 2-methoxy-6-polyprenyl-1,4-benzoquinol methylase: ubiE.
  D-Fructose 1,6-bisphosphate <=> Glycerone phosphate + D-Glyceraldehyde 3-phosphate (R01068, EC 4.1.2.13). Catalysed by fructose-bisphosphate aldolase, class I: PZN02_001795, PZN02_004601; fructose-bisphosphate aldolase, class II: fba (PZN02_004059), fba (PZN02_004179).
  D-Glyceraldehyde 3-phosphate <=> Glycerone phosphate (R01015, EC 5.3.1.1). Catalysed by triosephosphate isomerase (TIM): tpiA (PZN02_003677).
  D-Glyceraldehyde 3-phosphate <=> 3-Phospho-D-glyceroyl phosphate. D-Glyceraldehyde 3-phosphate + Orthophosphate + NAD+ <=> 3-Phospho-D-glyceroyl phosphate + NADH + H+ (R01061, EC 1.2.1.12). Catalysed by glyceraldehyde 3-phosphate dehydrogenase (phosphorylating): gap (PZN02_001798).
  D-Glyceraldehyde 3-phosphate + D-Fructose 6-phosphate <=> D-Erythrose 4-phosphate + D-Xylulose 5-phosphate. D-Fructose 6-phosphate + D-Glyceraldehyde 3-phosphate <=> D-Erythrose 4-phosphate + D-Xylulose 5-phosphate (R01067, EC 2.2.1.1). Catalysed by transketolase: tkt (PZN02_001799), tkt (PZN02_004180).
  D-Glyceraldehyde 3-phosphate + Sedoheptulose 7-phosphate <=> D-Xylulose 5-phosphate + D-Ribose 5-phosphate. Sedoheptulose 7-phosphate + D-Glyceraldehyde 3-phosphate <=> D-Ribose 5-phosphate + D-Xylulose 5-phosphate (R01641, EC 2.2.1.1). Catalysed by transketolase: tkt.
  D-Ribose 5-phosphate <=> 5-Phospho-alpha-D-ribose 1-diphosphate. ATP + D-Ribose 5-phosphate <=> AMP + 5-Phospho-alpha-D-ribose 1-diphosphate (R01049, EC 2.7.6.1). Catalysed by ribose-phosphate pyrophosphokinase: PZN02_002351.
  D-Ribose 5-phosphate <=> D-Ribulose 5-phosphate (R01056, EC 5.3.1.6). Catalysed by ribose 5-phosphate isomerase A: rpiA (PZN02_003251).
  D-Glyceraldehyde 3-phosphate + Sedoheptulose 7-phosphate <=> D-Erythrose 4-phosphate + D-Fructose 6-phosphate. Sedoheptulose 7-phosphate + D-Glyceraldehyde 3-phosphate <=> D-Erythrose 4-phosphate + D-Fructose 6-phosphate (R08575, EC 2.2.1.2). Catalysed by transaldolase: fsa (PZN02_001490).
  D-Fructose 6-phosphate <=> D-Fructose 1,6-bisphosphate. D-Fructose 1,6-bisphosphate + H2O <=> D-Fructose 6-phosphate + Orthophosphate (R00762, EC 3.1.3.11). Catalysed by fructose-1,6-bisphosphatase I: PZN02_004182.
  D-Fructose 6-phosphate <=> D-Fructose 1,6-bisphosphate. Diphosphate + D-Fructose 6-phosphate <=> Orthophosphate + D-Fructose 1,6-bisphosphate (R00764, EC 2.7.1.90). Catalysed by diphosphate-dependent phosphofructokinase: PZN02_002493.
  2-Oxoadipate <=> Glutaryl-CoA. 2-Oxoadipate + CoA + NAD+ <=> Glutaryl-CoA + CO2 + NADH + H+ (R01933, EC 1.2.1.-). Catalysed by dihydrolipoyl dehydrogenase: lpdA; 2-oxoglutarate dehydrogenase E2 component (dihydrolipoamide succinyltransferase): odhB.
  Glutaryl-CoA <=> Crotonoyl-CoA. Glutaryl-CoA + Electron-transferring flavoprotein <=> Crotonoyl-CoA + Reduced electron-transferring flavoprotein + CO2 (R02488, EC 1.3.8.6). Catalysed by glutaryl-CoA dehydrogenase: PZN02_004048.
  Indole <=> L-Tryptophan. L-Serine + Indole <=> L-Tryptophan + H2O (R00674, EC 4.2.1.20). Catalysed by tryptophan synthase alpha chain: trpA; tryptophan synthase beta chain: trpB.
  L-Arginine <=> Urea + L-Ornithine. L-Arginine + H2O <=> L-Ornithine + Urea (R00551, EC 3.5.3.1). Catalysed by arginase: rocF (PZN02_001530).
  L-Arginine <=> L-Citrulline. L-Arginine + H2O <=> L-Citrulline + Ammonia (R00552, EC 3.5.3.6). Catalysed by arginine deiminase: arcA (PZN02_001035).
  Agmatine <=> Putrescine. Agmatine + H2O <=> Putrescine + Urea (R01157, EC 3.5.3.11). Catalysed by agmatinase: speB (PZN02_003884).
  Propanoyl-CoA <=> (S)-Methylmalonyl-CoA. ATP + Propanoyl-CoA + HCO3- <=> ADP + Orthophosphate + (S)-Methylmalonyl-CoA (R01859, EC 6.4.1.3). Catalysed by propionyl-CoA carboxylase alpha subunit: PZN02_005671; propionyl-CoA carboxylase beta subunit: PZN02_005673; acetyl-CoA/propionyl-CoA/long-chain acyl-CoA carboxylase, biotin carboxylase, biotin carboxyl carrier protein: PZN02_005951.
  Prephenate <=> 3-(4-Hydroxyphenyl)pyruvate. Prephenate + NAD+ <=> 3-(4-Hydroxyphenyl)pyruvate + CO2 + NADH + H+ (R01728, EC 1.3.1.12). Catalysed by cyclohexadieny/prephenate dehydrogenase: PZN02_001895.
  Isocitrate <=> Oxalosuccinate. Isocitrate + NADP+ <=> Oxalosuccinate + NADPH + H+ (R01899, EC 1.1.1.42). Catalysed by isocitrate dehydrogenase: PZN02_003312.
  Oxalosuccinate <=> 2-Oxoglutarate. Oxalosuccinate <=> 2-Oxoglutarate + CO2 (R00268, EC 1.1.1.42). Catalysed by isocitrate dehydrogenase: PZN02_003312.
  (S)-Malate <=> Fumarate. (S)-Malate <=> Fumarate + H2O (R01082, EC 4.2.1.2). Catalysed by fumarate hydratase, class II: fumC (PZN02_003248), PZN02_006131.
  D-Glucose 1-phosphate <=> alpha-D-Glucose 6-phosphate (R00959, EC 5.4.2.2). Catalysed by phosphoglucomutase: PZN02_001712.
  alpha-D-Glucose 6-phosphate <=> beta-D-Glucose 6-phosphate (R02739, EC 5.3.1.9). Catalysed by glucose-6-phosphate isomerase: pgi (PZN02_000730).
  beta-D-Glucose 6-phosphate <=> D-Glucono-1,5-lactone 6-phosphate. beta-D-Glucose 6-phosphate + NADP+ <=> D-Glucono-1,5-lactone 6-phosphate + NADPH + H+ (R02736, EC 1.1.1.363, 1.1.1.49). Catalysed by glucose-6-phosphate 1-dehydrogenase: zwf (PZN02_000532).
  D-Glucono-1,5-lactone 6-phosphate <=> 6-Phospho-D-gluconate. D-Glucono-1,5-lactone 6-phosphate + H2O <=> 6-Phospho-D-gluconate (R02035, EC 3.1.1.31). Catalysed by 6-phosphogluconolactonase: pgl (PZN02_000533).
  6-Phospho-D-gluconate <=> D-Ribulose 5-phosphate. 6-Phospho-D-gluconate + NADP+ <=> D-Ribulose 5-phosphate + CO2 + NADPH + H+ (R01528, EC 1.1.1.44). Catalysed by 6-phosphogluconate dehydrogenase: gndA (PZN02_003167).
  6-Phospho-D-gluconate <=> D-Ribulose 5-phosphate. 6-Phospho-D-gluconate + NAD+ <=> D-Ribulose 5-phosphate + CO2 + NADH + H+ (R10221, EC 1.1.1.343). Catalysed by 6-phosphogluconate dehydrogenase: gndA.
  beta-D-Glucose 6-phosphate <=> D-Glucono-1,5-lactone 6-phosphate. beta-D-Glucose 6-phosphate + NAD+ <=> D-Glucono-1,5-lactone 6-phosphate + NADH + H+ (R10907, EC 1.1.1.363). Catalysed by glucose-6-phosphate 1-dehydrogenase: zwf.
  alpha-D-Glucose 6-phosphate <=> beta-D-Fructose 6-phosphate (R02740, EC 5.3.1.9). Catalysed by glucose-6-phosphate isomerase: pgi.
  alpha-D-Glucose 6-phosphate <=> D-Fructose 6-phosphate (R13199, EC 5.3.1.9). Catalysed by glucose-6-phosphate isomerase: pgi.
  D-Glucose 1-phosphate <=> D-Glucose 6-phosphate (R08639, EC 5.4.2.2). Catalysed by phosphoglucomutase: PZN02_001712.
  D-Glucose 6-phosphate <=> D-Glucose. ATP + D-Glucose <=> ADP + D-Glucose 6-phosphate (R00299, EC 2.7.1.2). Catalysed by glucokinase: PZN02_001097.
  D-Glucose <=> D-Glucono-1,5-lactone. D-Glucose + Quinone <=> D-Glucono-1,5-lactone + Hydroquinone (R00305, EC 1.1.5.9). Catalysed by glucose dehydrogenase: PZN02_006190.
  D-Glucono-1,5-lactone <=> D-Gluconic acid. D-Glucono-1,5-lactone + H2O <=> D-Gluconic acid (R01519, EC 3.1.1.17). Catalysed by gluconolactonase: PZN02_004654.
  D-Gluconic acid <=> 6-Phospho-D-gluconate. ATP + D-Gluconic acid <=> ADP + 6-Phospho-D-gluconate (R01737, EC 2.7.1.12). Catalysed by gluconokinase: PZN02_004029, PZN02_004493, PZN02_005155.
  D-Glucose 6-phosphate <=> D-Fructose 6-phosphate (R00771, EC 5.3.1.9). Catalysed by glucose-6-phosphate isomerase: pgi.
  1D-myo-Inositol 3-phosphate <=> myo-Inositol. 1D-myo-Inositol 3-phosphate + H2O <=> myo-Inositol + Orthophosphate (R01187, EC 3.1.3.25). Catalysed by myo-inositol-1(or 4)-monophosphatase: PZN02_000392, PZN02_001782, PZN02_005235, PZN02_006387.
  myo-Inositol <=> 2,4,6/3,5-Pentahydroxycyclohexanone. myo-Inositol + NAD+ <=> 2,4,6/3,5-Pentahydroxycyclohexanone + NADH + H+ (R01183, EC 1.1.1.18). Catalysed by myo-inositol 2-dehydrogenase / D-chiro-inositol 1-dehydrogenase: PZN02_000469, iolG (PZN02_002245), PZN02_003012, PZN02_004490.
  Starch <=> D-Glucose 1-phosphate. Starch + Orthophosphate <=> Amylose + D-Glucose 1-phosphate (R02111, EC 2.4.1.1). Catalysed by glycogen phosphorylase: PZN02_001716, PZN02_004606.
  Starch <=> Maltose + Dextrin. Starch <=> Dextrin + Maltose (R02112, EC 3.2.1.1). Catalysed by maltose alpha-D-glucosyltransferase / alpha-amylase: treS (PZN02_001046).
  Maltodextrin <=> Maltose. Maltodextrin + H2O <=> Maltose (R11262, EC 3.2.1.1). Catalysed by maltose alpha-D-glucosyltransferase / alpha-amylase: treS.
  L-Homoserine <=> O-Succinyl-L-homoserine. Succinyl-CoA + L-Homoserine <=> CoA + O-Succinyl-L-homoserine (R01777, EC 2.3.1.46). Catalysed by homoserine O-succinyltransferase/O-acetyltransferase: metA (PZN02_001402).
  Succinate <=> Succinyl-CoA. ATP + Succinate + CoA <=> ADP + Orthophosphate + Succinyl-CoA (R00405, EC 6.2.1.5). Catalysed by succinyl-CoA synthetase alpha subunit: sucD (PZN02_001477); succinyl-CoA synthetase beta subunit: sucC (PZN02_001476).
  Succinate <=> Fumarate. Quinone + Succinate <=> Hydroquinone + Fumarate (R02164, EC 1.3.5.1). Catalysed by succinate dehydrogenase flavoprotein subunit: sdhA (PZN02_001469); succinate dehydrogenase iron-sulfur subunit: PZN02_001471; succinate dehydrogenase cytochrome b subunit: sdhC (PZN02_001467); succinate dehydrogenase membrane anchor subunit: sdhD (PZN02_001468).
  L-Threonine <=> Glycine. L-Threonine <=> Glycine + Acetaldehyde (R00751, EC 4.1.2.48). Catalysed by threonine aldolase: PZN02_001744.
  L-Threonine <=> 2-Oxobutanoate. L-Threonine <=> 2-Oxobutanoate + Ammonia (R00996, EC 4.3.1.19). Catalysed by threonine dehydratase: PZN02_000880, PZN02_002848, ilvA, eutB.
  Penicillin <=> 6-Aminopenicillanate. Penicillin + H2O <=> Carboxylate + 6-Aminopenicillanate (R02170, EC 3.5.1.11). Catalysed by penicillin G amidase: PZN02_005875.
  Penicillin <=> Penicilloic acid. Penicillin + H2O <=> Penicilloic acid (R06363, EC 3.5.2.6). Catalysed by beta-lactamase class A: bla (PZN02_000143).
  Fe-coproporphyrin III <=> Coproporphyrin III. Fe-coproporphyrin III + 2 H+ <=> Coproporphyrin III + Fe2+ (R11329, EC 4.99.1.9). Catalysed by protoporphyrin/coproporphyrin ferrochelatase: hemH.
  Aminofructose 6-phosphate <=> Iminoerythrose 4-phosphate. Aminofructose 6-phosphate + D-Ribose 5-phosphate <=> Iminoerythrose 4-phosphate + Sedoheptulose 7-phosphate (R06590, EC 2.2.1.1). Catalysed by transketolase: tkt.
  AMP <=> ADP. ATP + AMP <=> 2 ADP (R00127, EC 2.7.4.3). Catalysed by adenylate kinase: PZN02_003742, PZN02_006361.
  IMP <=> 1-(5'-Phosphoribosyl)-5-formamido-4-imidazolecarboxamide. IMP + H2O <=> 1-(5'-Phosphoribosyl)-5-formamido-4-imidazolecarboxamide (R01127, EC 3.5.4.10). Catalysed by phosphoribosylaminoimidazolecarboxamide formyltransferase / IMP cyclohydrolase: purH (PZN02_001271).
  IMP <=> Xanthosine 5'-phosphate. IMP + NAD+ + H2O <=> Xanthosine 5'-phosphate + NADH + H+ (R01130, EC 1.1.1.205). Catalysed by IMP dehydrogenase: guaB (PZN02_000438).
  Xanthosine 5'-phosphate <=> Xanthine. Xanthosine 5'-phosphate + Diphosphate <=> Xanthine + 5-Phospho-alpha-D-ribose 1-diphosphate (R02142, EC 2.4.2.22, 2.4.2.8). Catalysed by hypoxanthine phosphoribosyltransferase: hpt (PZN02_001905); xanthine phosphoribosyltransferase: gpt (PZN02_003466).
  Xanthosine 5'-phosphate <=> Xanthosine. Xanthosine 5'-phosphate + H2O <=> Xanthosine + Orthophosphate (R02719, EC 3.1.3.5). Catalysed by 5'/3'-nucleotidase: surE (PZN02_003584); 5'-nucleotidase / UDP-sugar diphosphatase: PZN02_001755.
  Xanthosine <=> Xanthine. Xanthosine + Orthophosphate <=> Xanthine + alpha-D-Ribose 1-phosphate (R02297, EC 2.4.2.1). Catalysed by purine-nucleoside phosphorylase: PZN02_001127.
  Sulfate <=> Adenylyl sulfate. ATP + Sulfate <=> Diphosphate + Adenylyl sulfate (R00529, EC 2.7.7.4). Catalysed by bifunctional enzyme CysN/CysC: cysN (PZN02_005123), cysN (PZN02_006262); sulfate adenylyltransferase subunit 1: cysN (PZN02_000188); sulfate adenylyltransferase subunit 2: cysD (PZN02_000187), cysD (PZN02_005124), cysD (PZN02_006261).
  L-Asparagine <=> L-Aspartate. ATP + L-Aspartate + L-Glutamine + H2O <=> AMP + Diphosphate + L-Asparagine + L-Glutamate (R00578, EC 6.3.5.4). Catalysed by asparagine synthase (glutamine-hydrolysing): asnB (PZN02_001148), asnB (PZN02_005120), asnB (PZN02_005966).
  N-Acetylornithine <=> L-Ornithine. N-Acetylornithine + H2O <=> Acetate + L-Ornithine (R00669, EC 3.5.1.16). Catalysed by acetylornithine deacetylase: argE (PZN02_004995).
  (S)-Lactate <=> Pyruvate. (S)-Lactate + NAD+ <=> Pyruvate + NADH + H+ (R00703, EC 1.1.1.27). Catalysed by L-lactate dehydrogenase: PZN02_004608.
  Ethanol <=> Acetaldehyde. Ethanol + NADP+ <=> Acetaldehyde + NADPH + H+ (R00746, EC 1.1.1.2). Catalysed by alcohol dehydrogenase (NADP+): PZN02_001868.
  Ethanol <=> Acetaldehyde. Ethanol + NAD+ <=> Acetaldehyde + NADH + H+ (R00754, EC 1.1.1.1). Catalysed by alcohol dehydrogenase: PZN02_000156, PZN02_003158; S-(hydroxymethyl)glutathione dehydrogenase / alcohol dehydrogenase: PZN02_001151, PZN02_001961, PZN02_003724, PZN02_004162; alcohol dehydrogenase, propanol-preferring: PZN02_000156, PZN02_005175.
  5-Phosphoribosylamine <=> 5-Phospho-alpha-D-ribose 1-diphosphate. 5-Phosphoribosylamine + Diphosphate + L-Glutamate <=> L-Glutamine + 5-Phospho-alpha-D-ribose 1-diphosphate + H2O (R01072, EC 2.4.2.14). Catalysed by amidophosphoribosyltransferase: purF (PZN02_000003).
  L-Leucine <=> 4-Methyl-2-oxopentanoate. L-Leucine + 2-Oxoglutarate <=> 4-Methyl-2-oxopentanoate + L-Glutamate (R01090, EC 2.6.1.42). Catalysed by branched-chain amino acid aminotransferase: PZN02_000155, PZN02_002365.
  Butanoyl-CoA <=> Crotonoyl-CoA. Butanoyl-CoA + FAD <=> FADH2 + Crotonoyl-CoA (R01175, EC 1.3.8.7). Catalysed by acyl-CoA dehydrogenase: PZN02_002442.
  alpha-D-Glucose <=> beta-D-Glucose (R01602, EC 5.1.3.3). Catalysed by aldose 1-epimerase: PZN02_001404, PZN02_002807, PZN02_005743.
  beta-D-Glucose <=> beta-D-Glucose 6-phosphate. ATP + beta-D-Glucose <=> ADP + beta-D-Glucose 6-phosphate (R01600, EC 2.7.1.2). Catalysed by glucokinase: PZN02_001097.
  Apo-[acyl-carrier protein] <=> Acyl-carrier protein. CoA + Apo-[acyl-carrier protein] <=> Adenosine 3',5'-bisphosphate + Acyl-carrier protein (R01625, EC 2.7.8.7). Catalysed by holo-[acyl-carrier protein] synthase: acpS (PZN02_000053).
  alpha-D-Glucose <=> alpha-D-Glucose 6-phosphate. ATP + alpha-D-Glucose <=> ADP + alpha-D-Glucose 6-phosphate (R01786, EC 2.7.1.2). Catalysed by glucokinase: PZN02_001097.
  (S)-3-Hydroxybutanoyl-CoA <=> Acetoacetyl-CoA. (S)-3-Hydroxybutanoyl-CoA + NAD+ <=> Acetoacetyl-CoA + NADH + H+ (R01975, EC 1.1.1.35). Catalysed by 3-hydroxyacyl-CoA dehydrogenase / enoyl-CoA hydratase / 3-hydroxybutyryl-CoA epimerase: PZN02_000686, PZN02_005027.
  N-Acetylornithine <=> N-Acetyl-L-glutamate 5-semialdehyde. N-Acetylornithine + 2-Oxoglutarate <=> N-Acetyl-L-glutamate 5-semialdehyde + L-Glutamate (R02283, EC 2.6.1.11). Catalysed by acetylornithine/N-succinyldiaminopimelate aminotransferase: PZN02_000703.
  Prunasin <=> Mandelonitrile. Prunasin + H2O <=> Mandelonitrile + D-Glucose (R02558, EC 3.2.1.21). Catalysed by beta-glucosidase: PZN02_001666.
  (R,R)-Butane-2,3-diol <=> (R)-Acetoin. (R,R)-Butane-2,3-diol + NAD+ <=> (R)-Acetoin + NADH + H+ (R02946, EC 1.1.1.4). Catalysed by (R,R)-butanediol dehydrogenase / meso-butanediol dehydrogenase / diacetyl reductase: PZN02_005227.
  Prunasin <=> Amygdalin. Prunasin + D-Glucose <=> Amygdalin + H2O (R02985, EC 3.2.1.21). Catalysed by beta-glucosidase: PZN02_001666.
  (S)-3-Hydroxybutanoyl-CoA <=> Crotonoyl-CoA. (S)-3-Hydroxybutanoyl-CoA <=> Crotonoyl-CoA + H2O (R03026, EC 4.2.1.150, 4.2.1.17). Catalysed by enoyl-CoA hydratase: PZN02_000852; short-chain-enoyl-CoA hydratase: PZN02_001287, PZN02_002409; 3-hydroxyacyl-CoA dehydrogenase / enoyl-CoA hydratase / 3-hydroxybutyryl-CoA epimerase: PZN02_000686, PZN02_005027.
  (S)-2-Methylbutanoyl-CoA <=> 2-Methylbut-2-enoyl-CoA. (S)-2-Methylbutanoyl-CoA + Acceptor <=> 2-Methylbut-2-enoyl-CoA + Reduced acceptor (R03172, EC 1.3.8.7). Catalysed by acyl-CoA dehydrogenase: PZN02_002442.
  Links (S)-2-Methylbutanoyl-CoA and CoA. (S)-2-Methylbutanoyl-CoA + Enzyme N6-(dihydrolipoyl)lysine <=> CoA + [Dihydrolipoyllysine-residue (2-methylpropanoyl)transferase] S-(2-methylbutanoyl)dihydrolipoyllysine (R03174, EC 2.3.1.168). Catalysed by 2-oxoisovalerate dehydrogenase E2 component (dihydrolipoyl transacylase): PZN02_001623.
  5-Phosphoribosylamine <=> 5'-Phosphoribosylglycinamide. ATP + 5-Phosphoribosylamine + Glycine <=> ADP + Orthophosphate + 5'-Phosphoribosylglycinamide (R04144, EC 6.3.4.13). Catalysed by phosphoribosylamine---glycine ligase: purD (PZN02_000341).
  5'-Phosphoribosylglycinamide <=> 5'-Phosphoribosyl-N-formylglycinamide. 10-Formyltetrahydrofolate + 5'-Phosphoribosylglycinamide <=> Tetrahydrofolate + 5'-Phosphoribosyl-N-formylglycinamide (R04325, EC 2.1.2.2). Catalysed by phosphoribosylglycinamide formyltransferase 1: purN (PZN02_003944).
  5'-Phosphoribosyl-N-formylglycinamide <=> 2-(Formamido)-N1-(5'-phosphoribosyl)acetamidine. ATP + 5'-Phosphoribosyl-N-formylglycinamide + L-Glutamine + H2O <=> ADP + Orthophosphate + 2-(Formamido)-N1-(5'-phosphoribosyl)acetamidine + L-Glutamate (R04463, EC 6.3.5.3). Catalysed by phosphoribosylformylglycinamidine synthase subunit PurS: purS (PZN02_003335); phosphoribosylformylglycinamidine synthase subunit PurQ / glutaminase: purQ; phosphoribosylformylglycinamidine synthase subunit PurL: purL (PZN02_003328).
  2-(Formamido)-N1-(5'-phosphoribosyl)acetamidine <=> Aminoimidazole ribotide. ATP + 2-(Formamido)-N1-(5'-phosphoribosyl)acetamidine <=> ADP + Orthophosphate + Aminoimidazole ribotide (R04208, EC 6.3.3.1). Catalysed by phosphoribosylformylglycinamidine cyclo-ligase: purM (PZN02_003943).
  Aminoimidazole ribotide <=> 5-Carboxyamino-1-(5-phospho-D-ribosyl)imidazole. ATP + Aminoimidazole ribotide + HCO3- <=> ADP + Orthophosphate + 5-Carboxyamino-1-(5-phospho-D-ribosyl)imidazole (R07404, EC 6.3.4.18). Catalysed by 5-(carboxyamino)imidazole ribonucleotide synthase: PZN02_001774.
  5-Carboxyamino-1-(5-phospho-D-ribosyl)imidazole <=> 1-(5-Phospho-D-ribosyl)-5-amino-4-imidazolecarboxylate (R07405, EC 5.4.99.18). Catalysed by 5-(carboxyamino)imidazole ribonucleotide mutase: purE (PZN02_001775).
  1-(5-Phospho-D-ribosyl)-5-amino-4-imidazolecarboxylate <=> 1-(5'-Phosphoribosyl)-5-amino-4-(N-succinocarboxamide)-imidazole. ATP + 1-(5-Phospho-D-ribosyl)-5-amino-4-imidazolecarboxylate + L-Aspartate <=> ADP + Orthophosphate + 1-(5'-Phosphoribosyl)-5-amino-4-(N-succinocarboxamide)-imidazole (R04591, EC 6.3.2.6). Catalysed by phosphoribosylaminoimidazole-succinocarboxamide synthase: PZN02_003336.
  1-(5'-Phosphoribosyl)-5-amino-4-(N-succinocarboxamide)-imidazole <=> 1-(5'-Phosphoribosyl)-5-amino-4-imidazolecarboxamide. 1-(5'-Phosphoribosyl)-5-amino-4-(N-succinocarboxamide)-imidazole <=> Fumarate + 1-(5'-Phosphoribosyl)-5-amino-4-imidazolecarboxamide (R04559, EC 4.3.2.2). Catalysed by adenylosuccinate lyase: purB (PZN02_003342).
  1-(5'-Phosphoribosyl)-5-amino-4-imidazolecarboxamide <=> 1-(5'-Phosphoribosyl)-5-formamido-4-imidazolecarboxamide. 10-Formyltetrahydrofolate + 1-(5'-Phosphoribosyl)-5-amino-4-imidazolecarboxamide <=> Tetrahydrofolate + 1-(5'-Phosphoribosyl)-5-formamido-4-imidazolecarboxamide (R04560, EC 2.1.2.3). Catalysed by phosphoribosylaminoimidazolecarboxamide formyltransferase / IMP cyclohydrolase: purH.
  (2S,3S)-3-Hydroxy-2-methylbutanoyl-CoA <=> 2-Methylacetoacetyl-CoA. (2S,3S)-3-Hydroxy-2-methylbutanoyl-CoA + NAD+ <=> 2-Methylacetoacetyl-CoA + NADH + H+ (R04203, EC 1.1.1.35). Catalysed by 3-hydroxyacyl-CoA dehydrogenase / enoyl-CoA hydratase / 3-hydroxybutyryl-CoA epimerase: PZN02_000686, PZN02_005027.
  (2S,3S)-3-Hydroxy-2-methylbutanoyl-CoA <=> 2-Methylbut-2-enoyl-CoA. (2S,3S)-3-Hydroxy-2-methylbutanoyl-CoA <=> 2-Methylbut-2-enoyl-CoA + H2O (R04204, EC 4.2.1.17). Catalysed by enoyl-CoA hydratase: PZN02_000852; 3-hydroxyacyl-CoA dehydrogenase / enoyl-CoA hydratase / 3-hydroxybutyryl-CoA epimerase: PZN02_000686, PZN02_005027.
  2-Octaprenyl-6-methoxy-1,4-benzoquinone <=> 2-Octaprenyl-3-methyl-6-methoxy-1,4-benzoquinone. 2-Octaprenyl-6-methoxy-1,4-benzoquinone + S-Adenosyl-L-methionine <=> 2-Octaprenyl-3-methyl-6-methoxy-1,4-benzoquinone + S-Adenosyl-L-homocysteine (R04990). Catalysed by demethylmenaquinone methyltransferase / 2-methoxy-6-polyprenyl-1,4-benzoquinol methylase: ubiE.
  2-Octaprenyl-3-methyl-5-hydroxy-6-methoxy-1,4-benzoquinone <=> Ubiquinone-8. 2-Octaprenyl-3-methyl-5-hydroxy-6-methoxy-1,4-benzoquinone + S-Adenosyl-L-methionine <=> Ubiquinone-8 + S-Adenosyl-L-homocysteine (R05614, EC 2.1.1.64). Catalysed by 2-polyprenyl-6-hydroxyphenyl methylase / 3-demethylubiquinone-9 3-methyltransferase: ubiG.
  meso-2,3-Butanediol <=> (S)-Acetoin. meso-2,3-Butanediol + NAD+ <=> (S)-Acetoin + NADH + H+ (R10504, EC 1.1.1.-). Catalysed by (R,R)-butanediol dehydrogenase / meso-butanediol dehydrogenase / diacetyl reductase: PZN02_005227.
  Very-long-chain acyl-CoA <=> Very-long-chain alpha-carboxyacyl-CoA. ATP + Very-long-chain acyl-CoA + HCO3- <=> ADP + Orthophosphate + Very-long-chain alpha-carboxyacyl-CoA (R13256, EC 6.4.1.-). Catalysed by acetyl-CoA/propionyl-CoA/long-chain acyl-CoA carboxylase, biotin carboxylase, biotin carboxyl carrier protein: PZN02_005951.
  UDP-glucose <=> D-Glucose 1-phosphate. UTP + D-Glucose 1-phosphate <=> Diphosphate + UDP-glucose (R00289, EC 2.7.7.9). Catalysed by UTP--glucose-1-phosphate uridylyltransferase: galU (PZN02_001750), PZN02_004377.
  D-Fructose <=> D-Fructose 6-phosphate. ATP + D-Fructose <=> ADP + D-Fructose 6-phosphate (R00760, EC 2.7.1.4). Catalysed by fructokinase: PZN02_000731, PZN02_001547.
  Sucrose <=> D-Fructose. Sucrose + H2O <=> D-Fructose + D-Glucose (R00801, EC 3.2.1.20, 3.2.1.26). Catalysed by alpha-glucosidase: PZN02_000538, PZN02_002293; beta-fructofuranosidase: PZN02_005191.
  UDP-glucose <=> alpha,alpha'-Trehalose 6-phosphate. UDP-glucose + alpha-D-Glucose 6-phosphate <=> UDP + alpha,alpha'-Trehalose 6-phosphate (R02737, EC 2.4.1.15). Catalysed by trehalose 6-phosphate synthase: otsA (PZN02_005820), PZN02_006060.
  alpha,alpha'-Trehalose 6-phosphate <=> alpha,alpha-Trehalose. alpha,alpha'-Trehalose 6-phosphate + H2O <=> alpha,alpha-Trehalose + Orthophosphate (R02778, EC 3.1.3.12). Catalysed by trehalose 6-phosphate phosphatase: otsB (PZN02_005819).
  Links UDP-glucose and UDP-6-sulfoquinovose. UDP-glucose + Sulfite <=> UDP-6-sulfoquinovose + H2O (R05775, EC 3.13.1.1). Catalysed by UDP-sulfoquinovose synthase: PZN02_001819.
  (S)-3-Methyl-2-oxopentanoic acid + Enzyme N6-(lipoyl)lysine <=> [Dihydrolipoyllysine-residue (2-methylpropanoyl)transferase] S-(2-methylbutanoyl)dihydrolipoyllysine + CO2 (R04225, EC 1.2.4.4). Catalysed by 2-oxoisovalerate dehydrogenase E1 component subunit alpha: PZN02_001625; 2-oxoisovalerate dehydrogenase E1 component subunit beta: PZN02_001624.
  Prephytoene diphosphate <=> all-trans-Phytoene + Diphosphate (R07270, EC 2.5.1.32). Catalysed by 15-cis-phytoene synthase: PZN02_003575.
  Enzyme N6-(dihydrolipoyl)lysine + NAD+ <=> Enzyme N6-(lipoyl)lysine + NADH + H+ (R07618, EC 1.8.1.4). Catalysed by dihydrolipoyl dehydrogenase: lpdA.

## Other genes on the map
  ppdK (PZN02_000255): pyruvate, phosphate dikinase [K01006; EC 2.7.9.1]
  plsX (PZN02_003904): phosphate acyltransferase PlsX [K03621; EC 2.3.1.274]
  PZN02_004250: acetyltransferase [K28694; EC 2.3.1.-]

## Modules complete in this genome
  Valine/isoleucine biosynthesis, pyruvate => valine / 2-oxobutanoate => isoleucine (M00019)
  Cysteine biosynthesis, serine => cysteine (M00021)
  Shikimate pathway, phosphoenolpyruvate + erythrose-4P => chorismate (M00022)
  Tryptophan biosynthesis, chorismate => tryptophan (M00023)
  Phenylalanine biosynthesis, chorismate => phenylpyruvate => phenylalanine (M00024)
  C10-C20 isoprenoid biosynthesis, bacteria (M00364)
  Histidine biosynthesis, PRPP => histidine (M00026)
  Tyrosine biosynthesis, chorismate => arogenate => tyrosine (M00040)
  Glyoxylate cycle (M00012)
  Pantothenate biosynthesis, valine/L-aspartate => pantothenate (M00119)
  Threonine biosynthesis, aspartate => homoserine => threonine (M00018)
  C5 isoprenoid biosynthesis, non-mevalonate pathway (M00096)
  Trehalose biosynthesis, D-glucose-1P => trehalose (M00565)
  Leucine biosynthesis, 2-oxoisovalerate => 2-oxoisocaproate (M00432)
  dTDP-L-Rha biosynthesis, Glc-1P => dTDP-L-Rha (M00793)
  Schizokinen biosynthesis, glutamate => schizokinen (M01054)
